AGORA 1.03 Lactobacillus vaginalis ATCC 49540: CoA synthesis
Organism: Lactobacillus vaginalis ATCC 49540
11 reactions and 10 genes.

- apoprotein + CoA -> acyl carrier protein + H+ + adenosine 3,5-bismonophosphate(4-) in the cytosol. acyl-carrier protein synthase (EC 2.7.8.7), encoded by g.2018.peg.88.
- ATP + (R)-Pantothenate -> D-4-Phosphopantothenate + ADP + H+ in the cytosol. Pantothenate Kinase (EC 2.7.1.33), encoded by 525366.3.peg.245.
- D-4-Phosphopantothenate + ATP + L-cysteine -> N-((R)-4-Phosphopantothenoyl)-L-cysteine + AMP + H+ + Diphosphate in the cytosol. Phosphopantothenate-Cysteine Ligase (EC 6.3.2, 6.3.2.5), encoded by 525366.3.peg.1215.
- N-((R)-4-Phosphopantothenoyl)-L-cysteine + H+ -> CO2 + Pantetheine 4-phosphate in the cytosol. Phosphopantothenoylcysteine Decarboxylase (EC 4.1.1.36), encoded by 525366.3.peg.1215.
- ATP + H+ + Pantetheine 4-phosphate -> Dephospho-CoA + Diphosphate in the cytosol. Phosphopantetheine Adenylyltransferase (Ec 2.7.7.3), encoded by 525366.3.peg.574 or 525366.3.peg.827.
- ATP + Dephospho-CoA -> ADP + CoA + H+ in the cytosol. Dephospho Coenzyme A Kinase (EC 2.7.1.24), encoded by 525366.3.peg.1147.
- ATP + pantetheine <-> ADP + H+ + Pantetheine 4-phosphate in the cytosol. ATP:Pantothenate 4-Phosphotransferase, encoded by g.2018.peg.235.
- D-4-Phosphopantothenate + CTP + L-cysteine -> N-((R)-4-Phosphopantothenoyl)-L-cysteine + CMP + H+ + Diphosphate in the cytosol. (R)-4-Phosphopantothenate:L-Cysteine Ligase Ec:6.3.2.5, encoded by g.2018.peg.339.
- 2-Dehydropantoate <-> 3-methyl-2-oxobutanoate + formaldehyde in the cytosol. 2 dehydropantoate formaldehyde lyase 3 methyl 2 oxobutanoate forming, encoded by g.2018.peg.1278.
- 3-methyl-2-oxobutanoate + H2O + 5,10-Methylenetetrahydrofolate -> 2-Dehydropantoate + 5,6,7,8-Tetrahydrofolate in the cytosol. 3-methyl-2-oxobutanoate hydroxymethyltransferase (EC 2.1.2.11), encoded by g.2018.peg.1278.
- 2-Dehydropantoate + H+ + NADPH <-> NADP+ + (R)-Pantoate in the cytosol. 2 dehydropantoate 2 reductase, encoded by 525366.3.peg.564.